Thiamine metabolism in Clostridiales bacterium
Subsystem of . (ModelSEED/MicrobiomeNotebooks), a genome-scale metabolic model of Clostridiales bacterium. It holds 8 reactions and 6 genes.
The model file names no subsystems; reactions are grouped by the subsystem or pathway that their identifiers have in BiGG, VMH, KEGG or MetaCyc, so a group may be only a fragment of its pathway.

1. ATP:4-amino-5-hydroxymethyl-2-methylpyrimidine 5-phosphotransferase (rxn02484_c0), EC 2.7.1.49
   ATP + Toxopyrimidine → ADP + H+ + 4-Amino-5-phosphomethyl-2-methylpyrimidine  (cytosol)
   Genes: JCPJNN_25385

2. ATP:4-amino-2-methyl-5-phosphomethylpyrimidine phosphotransferase (rxn03108_c0), EC 2.7.4.7
   ATP + H+ + 4-Amino-5-phosphomethyl-2-methylpyrimidine → ADP + 4-Amino-2-methyl-5-diphosphomethylpyrimidine  (cytosol)
   Genes: JCPJNN_25385

3. 2-methyl-4-amino-5-hydroxymethylpyrimidine-diphosphate:4-methyl-5-(2-phosphoethyl)-thiazole 2-methyl-4-aminopyridine-5-methenyltransferase (rxn02305_c0), EC 2.5.1.3
   4-Methyl-5--2-phosphoethyl-thiazole + 4-Amino-2-methyl-5-diphosphomethylpyrimidine → PPi + Thiamine phosphate  (cytosol)
   Genes: JCPJNN_25380

4. thiamine-phosphate diphosphorylase (rxn23042_c0), EC 2.5.1.3
   2 H+ + 4-Amino-2-methyl-5-diphosphomethylpyrimidine + 2-(2-Carboxy-4-methylthiazol-5-yl)ethyl phosphate → CO2 + PPi + Thiamine phosphate  (cytosol)
   Genes: JCPJNN_25380

5. ATP:thiamine diphosphotransferase (rxn00440_c0), EC 2.7.6.2
   ATP + Thiamin → AMP + TPP + H+  (cytosol)
   Genes: JCPJNN_25395 or JCPJNN_25395

6. 1-Deoxy-D-xylulose-5-phosphate pyruvate-lyase (carboxylating) (rxn03909_c0), EC 2.2.1.7
   Pyruvate + H+ + Glyceraldehyde3-phosphate → CO2 + 1-deoxy-D-xylulose5-phosphate  (cytosol)
   Genes: JCPJNN_02880

7. ATP:4-methyl-5-(2-hydroxyethyl)-thiazole 2-phosphotransferase (rxn03075_c0), EC 2.7.1.50
   ATP + 4-Methyl-5--2-hydroxyethyl-thiazole → ADP + H+ + 4-Methyl-5--2-phosphoethyl-thiazole  (cytosol)
   Genes: JCPJNN_25375

8. thiC (gene name) (rxn20643_c0), EC 4.1.99.17
   S-Adenosyl-L-methionine + AIR → Formate + L-Methionine + H+ + CO + 4-Amino-5-phosphomethyl-2-methylpyrimidine + 5'-Deoxyadenosine  (cytosol)
   Genes: JCPJNN_25370